One subsystem of 2015_12_10_model (marichards/methanococcus), a genome-scale metabolic model of an organism or community that the file does not name: 9 reactions and 8 genes.

1. N2-Acetyl-L-ornithine:2-oxoglutarate aminotransferase, EC 2.6.1.11
   2-Oxoglutarate + N-Acetylornithine ⇌ L-Glutamate + 2-Acetamido-5-oxopentanoate  (cytosol)
   Genes: mmp1101

2. Acetyl-CoA:L-glutamate N-acetyltransferase, EC 2.3.1.1
   Acetyl-CoA + L-Glutamate → H+ + CoA + N-Acetyl-L-glutamate  (cytosol)
   Genes: mmp0897

3. N2-Acetyl-L-ornithine:L-glutamate N-acetyltransferase, EC 2.3.1.35
   L-Glutamate + N-Acetylornithine ⇌ N-Acetyl-L-glutamate + Ornithine  (cytosol)
   Genes: mmp0897

4. Carbamoyl-phosphate:L-ornithine carbamoyltransferase, EC 2.1.3.3
   Carbamoylphosphate + Ornithine → 2 H+ + Phosphate + Citrulline  (cytosol)
   Genes: mmp0553

5. L-Citrulline:L-aspartate ligase (AMP-forming), EC 6.3.4.5
   ATP + L-Aspartate + Citrulline ⇌ L-Argininosuccinate + PPi + AMP  (cytosol)
   Genes: mmp0073

6. N-(L-Argininosuccinate) arginie-lyase, EC 4.3.2.1
   L-Argininosuccinate ⇌ Fumarate + L-Arginine  (cytosol)
   Genes: mmp0013

7. N2-Acetyl-L-ornithine amidohydrolase, EC 3.5.1.14, 3.5.1.16
   H2O + N-Acetylornithine ⇌ Acetate + Ornithine  (cytosol)
   Genes: mmp1398

8. ATP:N-acetyl-L-glutamate 5-phosphotransferase, EC 2.7.2.8
   H+ + ATP + N-Acetyl-L-glutamate ⇌ ADP + n-acetylglutamyl-phosphate  (cytosol)
   Genes: mmp0063

9. N-Acetyl-L-glutamate-5-semialdehyde:NADP+ 5-oxidoreductase, EC 1.2.1.38
   NADPH + n-acetylglutamyl-phosphate → NADP + Phosphate + 2-Acetamido-5-oxopentanoate  (cytosol)
   Genes: mmp0116

Genes: mmp0013, mmp1101, mmp0073, mmp0897, mmp0116, mmp0553, mmp1398, mmp0063

Subsystem: Arginine Biosynthesis